Organism: Saccharomyces cerevisiae S288C
Source: YMDB

Proteins:
Probable 1-acyl-sn-glycerol-3-phosphate acyltransferase (SLC1, YDL052C, P33333); Glycerol-3-phosphate O-acyltransferase 1 (GPT1, YBL011W, P32784); Glycerol-3-phosphate O-acyltransferase 2 (GPT2, YKR067W, P36148); Lysophospholipid acyltransferase (ALE1, YOR175C, Q08548); CDP-diacylglycerol--glycerol-3-phosphate 3-phosphatidyltransferase (PGS1, YCL004W, P25578); Phosphatidate cytidylyltransferase (CDS1, YBR029C, P38221); Cardiolipin synthase (CRD1, YDL142C, Q07560); Lipase 5 (TGL5, YOR081C, Q12043); Lipase 4 (TGL4, YKR089C, P36165); Phosphatidylglycerophosphatase GEP4, mitochondrial (GEP4, YHR100C, P38812); Taz1p (N1NWI7); Cld1p (N1P9W4); Mitochondrial distribution and morphology protein 35 (MDM35, YKL053C-A, O60200); Mitochondrial distribution and morphology protein 10 (MDM10, YAL010C, P18409); Maintenance of mitochondrial morphology protein 1 (MMM1, YLL006W, P41800); Mitochondrial distribution and morphology protein 34 (MDM34, YGL219C, P53083); Phosphatidate cytidylyltransferase, mitochondrial (TAM41, YGR046W, P53230); Protein UPS1, mitochondrial (UPS1, YLR193C, Q05776); Lysophosphatidic acid:oleoyl-CoA acyltransferase 1 (LOA1, YPR139C, Q06508); Mitochondrial distribution and morphology protein 12 (MDM12, YOL009C, Q92328)

Metabolites:
Coenzyme A; Glycerol 3-phosphate; Pyrophosphate; LPA(16:0/0:0); Cytidine triphosphate; Palmityl-CoA; Dihydroxyacetone phosphate; Cytidine monophosphate; NADPH; NADP; hexadec-2-enoyl-CoA; palmitoyl-CoA; hydron; water; phosphate; PA(16:0/16:1(9Z)); CL(15:1(11Z)/15:1(11Z)/15:1(11Z)/15:1(11Z)); 1-MLCL(0:0/16:0/16:0/16:0); 2-MLCL(16:0/16:0/16:0/0:0); CDP-DG(15:1(11Z)/15:1(11Z)); PA(15:1(11Z)/15:1(11Z)); PGP(15:1(11Z)/15:1(11Z)); PG(15:1(11Z)/15:1(11Z)); Glycerone phosphate

Reactions of these enzymes among the pathway's metabolites:
1. PA(15:1(11Z)/15:1(11Z)) + Hydrogen Ion + Cytidine triphosphate => Pyrophosphate + CDP-DG(15:1(11Z)/15:1(11Z)); enzyme: Phosphatidate cytidylyltransferase (CDS1), Phosphatidate cytidylyltransferase, mitochondrial (TAM41)
2. CDP-DG(15:1(11Z)/15:1(11Z)) + Glycerol 3-phosphate => PGP(15:1(11Z)/15:1(11Z)) + Hydrogen Ion + Cytidine monophosphate; enzyme: CDP-diacylglycerol--glycerol-3-phosphate 3-phosphatidyltransferase (PGS1)
3. PGP(15:1(11Z)/15:1(11Z)) + Water => Phosphate + PG(15:1(11Z)/15:1(11Z)); enzyme: Phosphatidylglycerophosphatase GEP4, mitochondrial (GEP4)
4. PG(15:1(11Z)/15:1(11Z)) + CDP-DG(15:1(11Z)/15:1(11Z)) => Cytidine monophosphate + Hydrogen Ion + CL(15:1(11Z)/15:1(11Z)/15:1(11Z)/15:1(11Z)); enzyme: Cardiolipin synthase (CRD1)
5. CL(15:1(11Z)/15:1(11Z)/15:1(11Z)/15:1(11Z)) => 1-MLCL(0:0/16:0/16:0/16:0); enzyme: Cld1p (N1P9W4)
6. 2-MLCL(16:0/16:0/16:0/0:0) => CL(15:1(11Z)/15:1(11Z)/15:1(11Z)/15:1(11Z)); enzyme: Taz1p (N1NWI7)

Pathway: Cardiolipin Biosynthesis CL(15:1(11Z)/15:1(11Z)/15:1(11Z)/15:1(11Z)) (PW011805)